Pathway: Biosynthesis of secondary metabolites - Streptomyces pristinaespiralis (part 2 of 3)
KEGG pathway spri01110
Organism: Streptomyces pristinaespiralis (Prokaryotes > Bacteria > Actinomycetota > Streptomyces)
Genes are placed on KEGG's reference pathway by orthology. The organism may not use every step.

[Tryptophan biosynthesis, chorismate => tryptophan (module M00023, partly present)]
5) Indoleglycerol phosphate <=> L-Tryptophan. L-Serine + Indoleglycerol phosphate <=> L-Tryptophan + D-Glyceraldehyde 3-phosphate + H2O (R02722, EC 4.2.1.20). Catalysed by tryptophan synthase alpha chain: SPRI_0227, SPRI_5472, SPRI_7126; tryptophan synthase beta chain: SPRI_5471.

[Glyoxylate cycle (module M00012, partly present)]
1) Acetyl-CoA + Oxaloacetate <=> Citrate. Citrate + CoA <=> Acetyl-CoA + H2O + Oxaloacetate (R00351, EC 2.3.3.1). Catalysed by citrate synthase: SPRI_4216, SPRI_4812.
2) Citrate <=> cis-Aconitate. Citrate <=> cis-Aconitate + H2O (R01325, EC 4.2.1.3). Catalysed by aconitate hydratase A / 2-methylisocitrate dehydratase: SPRI_1818.
3) cis-Aconitate <=> Isocitrate. Isocitrate <=> cis-Aconitate + H2O (R01900, EC 4.2.1.3). Catalysed by aconitate hydratase A / 2-methylisocitrate dehydratase: SPRI_1818.
4) Isocitrate <=> Glyoxylate. Reaction R00479. No gene is listed for this step.
5) Acetyl-CoA + Glyoxylate <=> (S)-Malate. (S)-Malate + CoA <=> Acetyl-CoA + H2O + Glyoxylate (R00472, EC 2.3.3.9). Catalysed by malate synthase: SPRI_1442.
6) (S)-Malate <=> Oxaloacetate. (S)-Malate + NAD+ <=> Oxaloacetate + NADH + H+ (R00342, EC 1.1.1.37). Catalysed by malate dehydrogenase: SPRI_3065.

[Trehalose biosynthesis, D-glucose-1P => trehalose (module M00565, partly present)]
1) D-Glucose 1-phosphate <=> ADP-glucose. Reaction R00948. No gene is listed for this step.
2) ADP-glucose <=> Amylose. Reaction R02421. No gene is listed for this step.
3) Amylose <=> Starch (R02110, EC 2.4.1.18). Catalysed by 1,4-alpha-glucan branching enzyme: SPRI_2445.
4) Starch <=> Maltodextrin. Starch + n H2O <=> (n+1) Maltodextrin (R11261, EC 3.2.1.68). Catalysed by isoamylase: SPRI_1685, SPRI_2418.
5) Maltodextrin <=> 1-alpha-D-[(1->4)-alpha-D-Glucosyl](n-1)-alpha-D-glucopyranoside (R01824, EC 5.4.99.15). Catalysed by (1->4)-alpha-D-glucan 1-alpha-D-glucosylmutase: SPRI_1686.
6) 1-alpha-D-[(1->4)-alpha-D-Glucosyl](n-1)-alpha-D-glucopyranoside <=> alpha,alpha-Trehalose. 1-alpha-D-[(1->4)-alpha-D-Glucosyl](n-1)-alpha-D-glucopyranoside + H2O <=> alpha,alpha-Trehalose + Maltodextrin (R11256, EC 3.2.1.141). Catalysed by maltooligosyltrehalose trehalohydrolase: SPRI_1692.

[Phenylalanine biosynthesis, chorismate => phenylpyruvate => phenylalanine (module M00024, partly present)]
1) Chorismate <=> Prephenate (R01715, EC 5.4.99.5). Catalysed by chorismate mutase: SPRI_5509; chorismate mutase: SPRI_3105; chorismate mutase: SPRI_5764.
2) Prephenate <=> Phenylpyruvate. Prephenate <=> Phenylpyruvate + H2O + CO2 (R01373, EC 4.2.1.51). Catalysed by prephenate dehydratase: SPRI_3862.
3) Phenylpyruvate <=> L-Phenylalanine. L-Phenylalanine + 2-Oxoglutarate <=> Phenylpyruvate + L-Glutamate (R00694, EC 2.6.1.1, 2.6.1.9). Catalysed by aspartate aminotransferase: SPRI_3209; histidinol-phosphate aminotransferase: SPRI_3844, SPRI_5452, SPRI_5666.

[dTDP-L-mycarose biosynthesis (module M00798, partly present)]
1) dTDP-4-oxo-6-deoxy-D-glucose <=> dTDP-3,4-dioxo-2,6-dideoxy-D-glucose. dTDP-4-oxo-6-deoxy-D-glucose <=> dTDP-3,4-dioxo-2,6-dideoxy-D-glucose + H2O (R05518, EC 4.2.1.159). Catalysed by dTDP-4-dehydro-6-deoxy-alpha-D-glucopyranose 2,3-dehydratase: SPRI_0250, SPRI_7103.
2) dTDP-3,4-dioxo-2,6-dideoxy-D-glucose <=> dTDP-4-oxo-2,6-dideoxy-D-allose. Reaction R11051. No gene is listed for this step.
3) dTDP-4-oxo-2,6-dideoxy-D-allose <=> dTDP-3-methyl-4-oxo-2,6-dideoxy-D-glucose. S-Adenosyl-L-methionine + dTDP-4-oxo-2,6-dideoxy-D-allose <=> S-Adenosyl-L-homocysteine + dTDP-3-methyl-4-oxo-2,6-dideoxy-D-glucose (R08933, EC 2.1.1.-). Catalysed by NDP-4-keto-2,6-dideoxyhexose 3-C-methyltransferase: SPRI_0239.
4) dTDP-3-methyl-4-oxo-2,6-dideoxy-D-glucose <=> dTDP-3-methyl-4-oxo-2,6-dideoxy-L-allose (R08934, EC 5.1.3.-). Catalysed by 5-epimerase: SPRI_0240, SPRI_7113.
5) dTDP-3-methyl-4-oxo-2,6-dideoxy-L-allose <=> dTDP-L-mycarose. Reaction R06436. No gene is listed for this step.

[Ergothioneine biosynthesis, bacteria, histidine => ergothioneine (module M01062, partly present)]
1) L-Glutamate + L-Cysteine => gamma-L-Glutamyl-L-cysteine. ATP + L-Glutamate + L-Cysteine <=> ADP + Orthophosphate + gamma-L-Glutamyl-L-cysteine (R00894, EC 6.3.2.2). Catalysed by glutamate---cysteine ligase: SPRI_0728.
2) New starting compound: L-Histidine => Hercynine. L-Histidine + 3 S-Adenosyl-L-methionine + H+ <=> Hercynine + 3 S-Adenosyl-L-homocysteine (R01169, EC 2.1.1.44). Catalysed by L-histidine Nalpha-methyltransferase: SPRI_0731.
3) gamma-L-Glutamyl-L-cysteine + Hercynine => gamma-L-Glutamyl-S-(hercyn-2-yl)-L-cysteine S-oxide. Hercynine + gamma-L-Glutamyl-L-cysteine + Oxygen <=> gamma-L-Glutamyl-S-(hercyn-2-yl)-L-cysteine S-oxide + H2O (R11013, EC 1.14.99.50). Catalysed by gamma-glutamyl hercynylcysteine S-oxide synthase: SPRI_0729.
4) gamma-L-Glutamyl-S-(hercyn-2-yl)-L-cysteine S-oxide => S-(Hercyn-2-yl)-L-cysteine S-oxide. gamma-L-Glutamyl-S-(hercyn-2-yl)-L-cysteine S-oxide + H2O <=> S-(Hercyn-2-yl)-L-cysteine S-oxide + L-Glutamate (R11021, EC 3.5.1.118). Catalysed by gamma-glutamyl hercynylcysteine S-oxide hydrolase: SPRI_0730.
5) S-(Hercyn-2-yl)-L-cysteine S-oxide => Ergothioneine. Reaction R11023. No gene is listed for this step.

[Neocarzinostatin naphthoate moiety biosynthesis, malonyl-CoA => 2-hydroxy-5-methyl-1-naphthoate => 2-hydroxy-7-methoxy-5-methyl-1-naphthoyl-CoA (module M00830, partly present)]
1) Malonyl-CoA <=> 2-Hydroxy-5-methyl-1-naphthoate. Reaction R11125. No gene is listed for this step.
2) 2-Hydroxy-5-methyl-1-naphthoate <=> 2,7-Dihydroxy-5-methyl-1-naphthoate. 2-Hydroxy-5-methyl-1-naphthoate + 2 Reduced ferredoxin + 2 H+ + Oxygen <=> 2,7-Dihydroxy-5-methyl-1-naphthoate + 2 Oxidized ferredoxin + H2O (R10796, EC 1.14.15.31). Catalysed by 2-hydroxy-5-methyl-1-naphthoate 7-hydroxylase: SPRI_0135, SPRI_0320, SPRI_4276, SPRI_7033, SPRI_7218.
3) 2,7-Dihydroxy-5-methyl-1-naphthoate <=> 2-Hydroxy-7-methoxy-5-methyl-1-naphthoate. S-Adenosyl-L-methionine + 2,7-Dihydroxy-5-methyl-1-naphthoate <=> S-Adenosyl-L-homocysteine + 2-Hydroxy-7-methoxy-5-methyl-1-naphthoate (R10963, EC 2.1.1.303). Catalysed by 2,7-dihydroxy-5-methyl-1-naphthoate 7-O-methyltransferase: SPRI_3765.
4) 2-Hydroxy-7-methoxy-5-methyl-1-naphthoate <=> 2-Hydroxy-7-methoxy-5-methyl-1-naphthoyl-CoA. Reaction R10771. No gene is listed for this step.

[Grixazone biosynthesis, aspartate 4-semialdehyde => grixazone B (module M00905, partly present)]
1) L-Aspartate 4-semialdehyde => 2-Amino-4,5-dihydroxy-6-oxo-7-(phosphooxy)heptanoate. 2-Amino-4,5-dihydroxy-6-oxo-7-(phosphooxy)heptanoate <=> Glycerone phosphate + L-Aspartate 4-semialdehyde (R10673, EC 4.1.2.56). Catalysed by 2-amino-4,5-dihydroxy-6-oxo-7-(phosphooxy)heptanoate synthase: SPRI_1929.
2) 2-Amino-4,5-dihydroxy-6-oxo-7-(phosphooxy)heptanoate <=> 3-Amino-4-hydroxybenzoate. 2-Amino-4,5-dihydroxy-6-oxo-7-(phosphooxy)heptanoate <=> 3-Amino-4-hydroxybenzoate + Orthophosphate + 2 H2O (R10469, EC 4.1.99.20). Catalysed by 3-amino-4-hydroxybenzoic acid synthase: SPRI_1930.
3) 3-Amino-4-hydroxybenzoate <=> Grixazone B. Reaction R10720. No gene is listed for this step.

[Zeaxanthin biosynthesis, lycopene => beta-carotene => zeaxanthin (module M01045, partly present)]
1) Lycopene <=> gamma-Carotene (R05341, EC 5.5.1.19). Catalysed by lycopene beta-cyclase: SPRI_1989.
2) gamma-Carotene <=> beta-Carotene (R03824, EC 5.5.1.19). Catalysed by lycopene beta-cyclase: SPRI_1989.
3) beta-Carotene <=> beta-Cryptoxanthin. Reaction R07558. No gene is listed for this step.
4) beta-Cryptoxanthin <=> Zeaxanthin. Reaction R07559. No gene is listed for this step.

[Further reactions]
* OPC8-CoA <=> trans-2-Enoyl-OPC8-CoA. OPC8-CoA + FAD <=> trans-2-Enoyl-OPC8-CoA + FADH2 (R07888, EC 1.3.3.6). Catalysed by acyl-CoA oxidase: SPRI_0322, SPRI_7031.
* 3-Oxo-OPC8-CoA <=> OPC6-CoA. OPC6-CoA + Acetyl-CoA <=> CoA + 3-Oxo-OPC8-CoA (R07891, EC 2.3.1.16). Catalysed by acetyl-CoA acyltransferase: SPRI_5169, SPRI_5491, SPRI_1792.
* OPC6-CoA <=> trans-2-Enoyl-OPC6-CoA. OPC6-CoA + FAD <=> trans-2-Enoyl-OPC6-CoA + FADH2 (R07892, EC 1.3.3.6). Catalysed by acyl-CoA oxidase: SPRI_0322, SPRI_7031.
* 3-Oxo-OPC6-CoA <=> OPC4-CoA. OPC4-CoA + Acetyl-CoA <=> CoA + 3-Oxo-OPC6-CoA (R07895, EC 2.3.1.16). Catalysed by acetyl-CoA acyltransferase: SPRI_5169, SPRI_5491, SPRI_1792.
* OPC4-CoA <=> trans-2-Enoyl-OPC4-CoA. OPC4-CoA + FAD <=> trans-2-Enoyl-OPC4-CoA + FADH2 (R07896, EC 1.3.3.6). Catalysed by acyl-CoA oxidase: SPRI_0322, SPRI_7031.
* 3-Oxo-OPC4-CoA <=> (+)-7-Isojasmonic acid CoA. (+)-7-Isojasmonic acid CoA + Acetyl-CoA <=> CoA + 3-Oxo-OPC4-CoA (R07899, EC 2.3.1.16). Catalysed by acetyl-CoA acyltransferase: SPRI_5169, SPRI_5491, SPRI_1792.
* Acetyl-CoA <=> Acetoacetyl-CoA. 2 Acetyl-CoA <=> CoA + Acetoacetyl-CoA (R00238, EC 2.3.1.16, 2.3.1.9). Catalysed by acetyl-CoA C-acetyltransferase: SPRI_1037, SPRI_1128, SPRI_2495, SPRI_4465, SPRI_5169, SPRI_5491, SPRI_6961; acetyl-CoA acyltransferase: SPRI_5169, SPRI_5491, SPRI_1792.
* trans-Anhydromevalonate 5-phosphate <=> Isopentenyl phosphate. trans-Anhydromevalonate 5-phosphate <=> Isopentenyl phosphate + CO2 (R12895, EC 4.1.1.126). Catalysed by flavin prenyltransferase: SPRI_3305.
* Chorismate <=> 2-Amino-2-deoxyisochorismate. 2-Amino-2-deoxyisochorismate + L-Glutamate <=> Chorismate + L-Glutamine (R08956, EC 2.6.1.86). Catalysed by 2-amino-4-deoxychorismate synthase: SPRI_5382.
* 2-Phosphoglycolate <=> Glycolate. 2-Phosphoglycolate + H2O <=> Glycolate + Orthophosphate (R01334, EC 3.1.3.18). Catalysed by phosphoglycolate phosphatase: SPRI_4145.
* Glycolate + Oxygen <=> Glyoxylate + Hydrogen peroxide (R00475, EC 1.1.3.15). Catalysed by glycolate dehydrogenase FAD-linked subunit: SPRI_4625.
* Hydrogen peroxide <=> Oxygen. 2 Hydrogen peroxide <=> Oxygen + 2 H2O (R00009, EC 1.11.1.6). Catalysed by catalase: SPRI_0356, SPRI_1573, SPRI_2666.
* Glycine <=> L-Serine. 5,10-Methylenetetrahydrofolate + Glycine + H2O <=> Tetrahydrofolate + L-Serine (R00945, EC 2.1.2.1). Catalysed by glycine hydroxymethyltransferase: SPRI_2404, SPRI_2526, SPRI_3049.
* Glycine <=> Ammonia. Glycine + Tetrahydrofolate + NAD+ <=> 5,10-Methylenetetrahydrofolate + Ammonia + CO2 + NADH + H+ (R01221, EC 1.4.1.27). Catalysed by glycine cleavage system P protein (glycine dehydrogenase): SPRI_6182; dihydrolipoyl dehydrogenase: SPRI_0819, SPRI_1688, SPRI_5319; glycine cleavage system T protein (aminomethyltransferase): SPRI_2402; glycine cleavage system H protein: SPRI_2403.
* L-Prolyl-[pcp] <=> Pyrrole-2-carbonyl-[pcp]. L-Prolyl-[pcp] + 2 Electron-transferring flavoprotein <=> Pyrrole-2-carbonyl-[pcp] + 2 Reduced electron-transferring flavoprotein (R06747, EC 1.3.8.14). Catalysed by L-prolyl-PCP dehydrogenase: SPRI_0152, SPRI_0225, SPRI_7128, SPRI_7201.
* Demethylmenaquinol <=> Menaquinol. Demethylmenaquinol + S-Adenosyl-L-methionine <=> Menaquinol + S-Adenosyl-L-homocysteine (R09736, EC 2.1.1.163). Catalysed by demethylmenaquinone methyltransferase / 2-methoxy-6-polyprenyl-1,4-benzoquinol methylase: SPRI_3287.
* 4-Hydroxybenzoate + all-trans-Polyprenyl diphosphate <=> 4-Hydroxy-3-polyprenylbenzoate. all-trans-Polyprenyl diphosphate + 4-Hydroxybenzoate <=> 4-Hydroxy-3-polyprenylbenzoate + Diphosphate (R05000, EC 2.5.1.39). Catalysed by 4-hydroxybenzoate polyprenyltransferase: SPRI_3307.
* 4-Hydroxy-3-polyprenylbenzoate <=> 2-Polyprenylphenol. 2-Polyprenylphenol + CO2 <=> 4-Hydroxy-3-polyprenylbenzoate (R04985, EC 4.1.1.98). Catalysed by 4-hydroxy-3-polyprenylbenzoate decarboxylase: SPRI_3309; flavin prenyltransferase: SPRI_3305.
* 2-Methoxy-6-all-trans-polyprenyl-1,4-benzoquinol <=> 5-Methoxy-2-methyl-3-(all-trans-polyprenyl)benzene-1,4-diol. S-Adenosyl-L-methionine + 2-Methoxy-6-all-trans-polyprenyl-1,4-benzoquinol <=> S-Adenosyl-L-homocysteine + 5-Methoxy-2-methyl-3-(all-trans-polyprenyl)benzene-1,4-diol (R09737, EC 2.1.1.201). Catalysed by demethylmenaquinone methyltransferase / 2-methoxy-6-polyprenyl-1,4-benzoquinol methylase: SPRI_3287.
* Pretetramid <=> 6-Methylpretetramide. S-Adenosyl-L-methionine + Pretetramid <=> S-Adenosyl-L-homocysteine + 6-Methylpretetramide (R09189, EC 2.1.1.-). Catalysed by C-methyltransferase: SPRI_1902.
* 6-Methylpretetramide <=> 4-Hydroxy-6-methylpretetramide. 6-Methylpretetramide + NADPH + Oxygen + H+ <=> 4-Hydroxy-6-methylpretetramide + NADP+ + H2O (R05463, EC 1.14.13.232). Catalysed by 6-methylpretetramide 4-monooxygenase: SPRI_0276, SPRI_7077.
* 4-Hydroxy-6-methylpretetramide <=> 4-Keto-anhydrotetracycline. 4-Hydroxy-6-methylpretetramide + NADPH + Oxygen + H+ <=> 4-Keto-anhydrotetracycline + NADP+ + H2O (R05462, EC 1.14.13.233). Catalysed by 6-methylpretetramide 4-monooxygenase / 4-hydroxy-6-methylpretetramide 12a-monooxygenase: SPRI_0201, SPRI_7152.
* 3,4-Dihydroxy-L-phenylalanine <=> 4,5-seco-Dopa. 3,4-Dihydroxy-L-phenylalanine + Oxygen <=> 4,5-seco-Dopa (R08836, EC 1.13.11.-). Catalysed by 4,5-DOPA dioxygenase extradiol: SPRI_4345.
* D-Fructose 6-phosphate <=> D-Mannose 6-phosphate. D-Mannose 6-phosphate <=> D-Fructose 6-phosphate (R00772, EC 5.3.1.8). Catalysed by mannose-6-phosphate isomerase: SPRI_4531.
* D-Mannose 6-phosphate <=> D-Mannose 1-phosphate (R01818, EC 5.4.2.8). Catalysed by phosphomannomutase: SPRI_2962, SPRI_4528; mannose-1-phosphate guanylyltransferase / phosphomannomutase: SPRI_6172.
* D-Mannose 1-phosphate <=> GDP-mannose. GTP + D-Mannose 1-phosphate <=> Diphosphate + GDP-mannose (R00885, EC 2.7.7.13). Catalysed by mannose-1-phosphate guanylyltransferase: SPRI_4518; mannose-1-phosphate guanylyltransferase / phosphomannomutase: SPRI_6172.
* L-Galactose <=> L-Galactono-1,4-lactone. L-Galactose + NAD+ <=> L-Galactono-1,4-lactone + NADH + H+ (R07675, EC 1.1.1.122). Catalysed by D-threo-aldose 1-dehydrogenase: SPRI_0778.
* Anthranilate <=> Anthraniloyl-CoA. ATP + Anthranilate + CoA <=> AMP + Diphosphate + Anthraniloyl-CoA (R00982, EC 6.2.1.32). Catalysed by 2-aminobenzoate-CoA ligase: SPRI_1834.
* Anthraniloyl-CoA <=> 2-Methylquinolin-4-ol. Anthraniloyl-CoA + 2 Malonyl-CoA <=> 2-Methylquinolin-4-ol + 3 CO2 + 3 CoA (R12049, EC 2.3.1.-). Catalysed by acyl carrier protein: SPRI_5070.
* Indoleglycerol phosphate <=> Indole. Indoleglycerol phosphate <=> Indole + D-Glyceraldehyde 3-phosphate (R02340, EC 4.2.1.20). Catalysed by tryptophan synthase alpha chain: SPRI_0227, SPRI_5472, SPRI_7126; tryptophan synthase beta chain: SPRI_5471.
* L-Methionine <=> S-Adenosyl-L-methionine. Orthophosphate + Diphosphate + S-Adenosyl-L-methionine <=> ATP + L-Methionine + H2O (R00177, EC 2.5.1.6). Catalysed by S-adenosylmethionine synthetase: SPRI_0182, SPRI_6092, SPRI_7171.
* L-4-Hydroxyphenylglycine + L-Arginine + L-Serine <=> Nocardicin G. 5 ATP + 3 L-4-Hydroxyphenylglycine + L-Arginine + L-Serine + H2O <=> 5 AMP + 5 Diphosphate + Nocardicin G + L-4-Hydroxyphenylglycyl-L-arginine (R10880). Catalysed by MbtH protein: SPRI_0188, SPRI_0935, SPRI_7165.
* O-Phospho-L-serine <=> N-[(2S)-2-Amino-2-carboxyethyl]-L-glutamate. O-Phospho-L-serine + L-Glutamate <=> N-[(2S)-2-Amino-2-carboxyethyl]-L-glutamate + Orthophosphate (R11705, EC 2.5.1.140). Catalysed by N-(2-amino-2-carboxyethyl)-L-glutamate synthase: SPRI_5661.
* Reduced FMN + NAD+ <=> FMN + NADH + H+ (R05705, EC 1.5.1.-). Catalysed by flavin reductase ActVB: SPRI_0289, SPRI_7064.
* dTDP-4-oxo-2,6-dideoxy-D-allose <=> dTDP-4-oxo-2,6-dideoxy-L-mannose (R06433, EC 5.1.3.-). Catalysed by 5-epimerase: SPRI_0240, SPRI_7113.
* dTDP-3,4-dioxo-2,6-dideoxy-D-glucose <=> dTDP-4-oxo-2,6-dideoxy-D-glucose. dTDP-3,4-dioxo-2,6-dideoxy-D-glucose + NADPH + H+ <=> dTDP-4-oxo-2,6-dideoxy-D-glucose + NADP+ (R05526, EC 1.1.1.384). Catalysed by dTDP-3,4-didehydro-2,6-dideoxy-alpha-D-glucose 3-reductase: SPRI_0254, SPRI_7099.
* dTDP-3-N,N-dimethylamino-2,3,6-trideoxy-4-keto-D-glucose <=> dTDP-3-N,N-dimethylamino-4-oxo-2,3,6-trideoxy-L-allose (R11046, EC 5.1.3.-). Catalysed by 5-epimerase: SPRI_0240, SPRI_7113.
* delta-Carotene <=> alpha-Carotene (R06962, EC 5.5.1.19). Catalysed by lycopene beta-cyclase: SPRI_1989.
* Malonyl-CoA <=> 6-Methylsalicylate. Acetyl-CoA + 3 Malonyl-CoA + NADPH + H+ <=> 6-Methylsalicylate + 4 CoA + 3 CO2 + NADP+ + H2O (R07253, EC 2.3.1.165). Catalysed by 6-methylsalicylic acid synthase: SPRI_0139, SPRI_7214.
* Fe-coproporphyrin III <=> Heme. Fe-coproporphyrin III + 2 Hydrogen peroxide <=> Heme + 2 CO2 + 4 H2O (R11522, EC 1.3.98.5). Catalysed by hydrogen peroxide-dependent heme synthase: SPRI_1781.
* L-Arogenate <=> L-Phenylalanine. L-Arogenate <=> L-Phenylalanine + H2O + CO2 (R00691, EC 4.2.1.51). Catalysed by prephenate dehydratase: SPRI_3862.
* O-Acetyl-L-serine + Hydrogen sulfide <=> L-Cysteine. O-Acetyl-L-serine + Hydrogen sulfide <=> L-Cysteine + Acetate (R00897, EC 2.5.1.47). Catalysed by cysteine synthase: SPRI_6448.
* trans,trans-Farnesyl diphosphate <=> di-trans,poly-cis-Undecaprenyl diphosphate. trans,trans-Farnesyl diphosphate + 8 Isopentenyl diphosphate <=> di-trans,poly-cis-Undecaprenyl diphosphate + 8 Diphosphate (R06447, EC 2.5.1.31). Catalysed by undecaprenyl diphosphate synthase: SPRI_4998.
* trans,trans-Farnesyl diphosphate <=> (1E,4S,5E,7R)-Germacra-1(10),5-dien-11-ol. trans,trans-Farnesyl diphosphate + H2O <=> (1E,4S,5E,7R)-Germacra-1(10),5-dien-11-ol + Diphosphate (R07647, EC 4.2.3.22). Catalysed by germacradienol/geosmin synthase: SPRI_6965.
* (1E,4S,5E,7R)-Germacra-1(10),5-dien-11-ol <=> Geosmin. (1E,4S,5E,7R)-Germacra-1(10),5-dien-11-ol + H2O <=> Geosmin + Acetone (R09487, EC 4.1.99.16). Catalysed by germacradienol/geosmin synthase: SPRI_6965.
* Acyl-carrier protein + Malonyl-CoA <=> Malonyl-[acyl-carrier protein]. Malonyl-CoA + Acyl-carrier protein <=> CoA + Malonyl-[acyl-carrier protein] (R01626, EC 2.3.1.39). Catalysed by [acyl-carrier-protein] S-malonyltransferase: SPRI_5072.
* Ultra-long-chain mono-unsaturated trans-2-enoyl-[acyl-carrier protein] <=> Ultra-long-chain mono-unsaturated acyl-[acyl-carrier protein]. Ultra-long-chain mono-unsaturated acyl-[acyl-carrier protein] + NAD+ <=> Ultra-long-chain mono-unsaturated trans-2-enoyl-[acyl-carrier protein] + NADH + H+ (R13269, EC 1.3.1.118). Catalysed by meromycolic acid enoyl-[acyl-carrier protein] reductase: SPRI_5710.
* Ultra-long-chain di-unsaturated trans-2-enoyl-[acyl-carrier protein] <=> Ultra-long-chain di-unsaturated acyl-[acyl-carrier protein]. Ultra-long-chain di-unsaturated acyl-[acyl-carrier protein] + NAD+ <=> Ultra-long-chain di-unsaturated trans-2-enoyl-[acyl-carrier protein] + NADH + H+ (R13273, EC 1.3.1.118). Catalysed by meromycolic acid enoyl-[acyl-carrier protein] reductase: SPRI_5710.
* 3,5-Dihydroxyphenylacetyl-CoA <=> 3,5-Dihydroxyphenylglyoxylate. 3,5-Dihydroxyphenylacetyl-CoA + Oxygen <=> 3,5-Dihydroxyphenylglyoxylate + CoA (R06624, EC 1.13.11.80). Catalysed by (3,5-dihydroxyphenyl)acetyl-CoA 1,2-dioxygenase: SPRI_0192, SPRI_7161.
* Propanoyl-CoA + Malonyl-CoA <=> 3,5,7,9,11,13,15,17,19-Nonaoxo-henicosanoyl-[acp]. Propanoyl-CoA + 9 Malonyl-CoA + Acyl-carrier protein <=> 3,5,7,9,11,13,15,17,19-Nonaoxo-henicosanoyl-[acp] + 9 CO2 + 9 CoA (R06644, EC 2.3.1.-). Catalysed by minimal PKS ketosynthase (KS/KS alpha): SPRI_0266, SPRI_0280, SPRI_7073, SPRI_7087; minimal PKS chain-length factor (CLF/KS beta): SPRI_0267, SPRI_0278, SPRI_7075, SPRI_7086; minimal PKS acyl carrier protein: SPRI_0265, SPRI_0277, SPRI_7076, SPRI_7088.
* 7,9,12-Decaketide intermediate 4 <=> 7,9,12-Decaketide intermediate 5. 7,9,12-Decaketide intermediate 4 + NADPH + H+ <=> 7,9,12-Decaketide intermediate 5 + NADP+ (R09264, EC 1.1.1.-). Catalysed by ketoreductase: SPRI_0200, SPRI_0260, SPRI_7093, SPRI_7153.
* Acetyl-CoA <=> Malonyl-CoA. ATP + Acetyl-CoA + HCO3- <=> ADP + Orthophosphate + Malonyl-CoA (R00742, EC 6.4.1.2). Catalysed by acetyl-CoA carboxylase, biotin carboxylase subunit: SPRI_3474; acetyl-CoA carboxylase biotin carboxyl carrier protein: SPRI_3475; acetyl-CoA/propionyl-CoA/long-chain acyl-CoA carboxylase, biotin carboxylase, biotin carboxyl carrier protein: SPRI_0389, SPRI_2955.
* Acetaldehyde <=> Acetate. Acetaldehyde + NAD+ + H2O <=> Acetate + NADH + H+ (R00710, EC 1.2.1.3). Catalysed by aldehyde dehydrogenase (NAD+): SPRI_0414, SPRI_2965, SPRI_3441, SPRI_5176, SPRI_5835, SPRI_6474.
* Acetate <=> Acetyl-CoA. ATP + Acetate + CoA <=> AMP + Diphosphate + Acetyl-CoA (R00235, EC 6.2.1.1). Catalysed by acetyl-CoA synthetase: SPRI_1579, SPRI_3529.
* Propanoyl-CoA + Acetyl-CoA <=> 2-Methylacetoacetyl-CoA. Propanoyl-CoA + Acetyl-CoA <=> CoA + 2-Methylacetoacetyl-CoA (R00927, EC 2.3.1.16). Catalysed by acetyl-CoA acyltransferase: SPRI_5169, SPRI_5491, SPRI_1792.
* cis-beta-D-Glucosyl-2-hydroxycinnamate <=> cis-2-Hydroxycinnamate. cis-beta-D-Glucosyl-2-hydroxycinnamate + H2O <=> cis-2-Hydroxycinnamate + D-Glucose (R04998, EC 3.2.1.21). Catalysed by beta-glucosidase: SPRI_0845, SPRI_2332, SPRI_6743; beta-glucosidase: SPRI_0076, SPRI_0588, SPRI_1026, SPRI_1691, SPRI_1878, SPRI_7277.
* Acetaldehyde <=> Acetate. Acetaldehyde + NADP+ + H2O <=> Acetate + NADPH + H+ (R00711, EC 1.2.1.-). Catalysed by aldehyde dehydrogenase: SPRI_2563.
* Malonyl-CoA <=> Dodecanoyl-[acyl-carrier protein]. Malonyl-CoA + Acetyl-CoA <=> Dodecanoyl-[acyl-carrier protein] (R11671). Catalysed by 3-oxoacyl-[acyl-carrier protein] reductase: SPRI_0162, SPRI_0382, SPRI_0401, SPRI_0601, SPRI_1429, SPRI_2145, SPRI_3294, SPRI_5689, SPRI_5709, SPRI_6221, SPRI_6263, SPRI_7191; [acyl-carrier-protein] S-malonyltransferase: SPRI_5072.
* Octaketide bicyclic intermediate <=> (R)-Chiral alcohol. Octaketide bicyclic intermediate + NADPH + H+ <=> (R)-Chiral alcohol + NADP+ (R09309, EC 1.1.1.-). Catalysed by ketoreductase RED2: SPRI_0261, SPRI_7092.
* (R)-Chiral alcohol <=> (R)-Hemiketal (R09310). Catalysed by ketoreductase RED2: SPRI_0261, SPRI_7092.
* L-Aspartate <=> Oxaloacetate. L-Aspartate + 2-Oxoglutarate <=> Oxaloacetate + L-Glutamate (R00355, EC 2.6.1.1). Catalysed by aspartate aminotransferase: SPRI_3209.
* Phosphoenolpyruvate + Glycerone <=> Pyruvate + Glycerone phosphate (R01012, EC 2.7.1.121). Catalysed by phosphoenolpyruvate---glycerone phosphotransferase subunit DhaK: SPRI_6818.
* Glycerone phosphate <=> sn-Glycerol 1-phosphate. sn-Glycerol 1-phosphate + NAD+ <=> Glycerone phosphate + NADH + H+ (R05679, EC 1.1.1.261). Catalysed by glycerol-1-phosphate dehydrogenase [NAD(P)+]: SPRI_0991.
* Glycerone phosphate <=> sn-Glycerol 1-phosphate. sn-Glycerol 1-phosphate + NADP+ <=> Glycerone phosphate + NADPH + H+ (R05680, EC 1.1.1.261). Catalysed by glycerol-1-phosphate dehydrogenase [NAD(P)+]: SPRI_0991.
* Pyruvate <=> Phosphoenolpyruvate. ATP + Pyruvate <=> ADP + Phosphoenolpyruvate (R00200, EC 2.7.1.40). Catalysed by pyruvate kinase: SPRI_2468, SPRI_5515.
* Pyruvate <=> Acetyl-CoA. Pyruvate + CoA + NAD+ <=> Acetyl-CoA + CO2 + NADH + H+ (R00209, EC 1.2.1.104). Catalysed by pyruvate dehydrogenase E1 component: SPRI_5102, SPRI_5316; dihydrolipoyl dehydrogenase: SPRI_0819, SPRI_1688, SPRI_5319; pyruvate dehydrogenase E2 component (dihydrolipoyllysine-residue acetyltransferase): SPRI_5318.
* Pyruvate <=> Acetyl-CoA. 2 Reduced ferredoxin + Acetyl-CoA + CO2 + 2 H+ <=> 2 Oxidized ferredoxin + Pyruvate + CoA (R01196, EC 1.2.7.11). Catalysed by 2-oxoglutarate/2-oxoacid ferredoxin oxidoreductase subunit alpha: SPRI_3244; 2-oxoglutarate/2-oxoacid ferredoxin oxidoreductase subunit beta: SPRI_3245.
* Oxaloacetate <=> Phosphoenolpyruvate. GTP + Oxaloacetate <=> GDP + Phosphoenolpyruvate + CO2 (R00431, EC 4.1.1.32). Catalysed by phosphoenolpyruvate carboxykinase (GTP): SPRI_2904.
* Oxaloacetate <=> Phosphoenolpyruvate. ITP + Oxaloacetate <=> IDP + Phosphoenolpyruvate + CO2 (R00726, EC 4.1.1.32). Catalysed by phosphoenolpyruvate carboxykinase (GTP): SPRI_2904.
* 4-Coumarate <=> 4-Hydroxystyrene. 4-Coumarate <=> 4-Hydroxystyrene + CO2 (R02952, EC 4.1.1.102). Catalysed by flavin prenyltransferase: SPRI_3305.
* Sinapyl alcohol <=> Syringyl lignin (R03919, EC 1.11.1.21). Catalysed by catalase-peroxidase: SPRI_0637, SPRI_1711.
* 4-Hydroxyphenylglyoxylate <=> L-4-Hydroxyphenylglycine. 4-Hydroxyphenylglyoxylate + L-Tyrosine <=> L-4-Hydroxyphenylglycine + 3-(4-Hydroxyphenyl)pyruvate (R06626, EC 2.6.1.103). Catalysed by (S)-3,5-dihydroxyphenylglycine transaminase: SPRI_0187, SPRI_7166.
* L-Tyrosine <=> 3,4-Dihydroxy-L-phenylalanine. L-Tyrosine + Oxygen <=> 3,4-Dihydroxy-L-phenylalanine + H2O (R00731, EC 1.14.18.1). Catalysed by tyrosinase: SPRI_2876.
* L-Tyrosine <=> 3-(4-Hydroxyphenyl)pyruvate. L-Tyrosine + 2-Oxoglutarate <=> 3-(4-Hydroxyphenyl)pyruvate + L-Glutamate (R00734, EC 2.6.1.1, 2.6.1.9). Catalysed by aspartate aminotransferase: SPRI_3209; histidinol-phosphate aminotransferase: SPRI_3844, SPRI_5452, SPRI_5666.
* Tyramine <=> Dopamine. Tyramine + Oxygen + NADH + H+ <=> Dopamine + NAD+ + H2O (R02383, EC 1.14.18.1). Catalysed by tyrosinase: SPRI_2876.
* Coniferyl alcohol <=> Guaiacyl lignin (R02596, EC 1.11.1.21). Catalysed by catalase-peroxidase: SPRI_0637, SPRI_1711.
* 4-Coumaryl alcohol <=> p-Hydroxyphenyl lignin (R04007, EC 1.11.1.21). Catalysed by catalase-peroxidase: SPRI_0637, SPRI_1711.
* all-trans-Neurosporene <=> beta-Zeacarotene (R04801, EC 5.5.1.19). Catalysed by lycopene beta-cyclase: SPRI_1989.
* Isopentenyl diphosphate + Geranyl diphosphate <=> 2-cis,6-trans-Farnesyl diphosphate. Geranyl diphosphate + Isopentenyl diphosphate <=> 2-cis,6-trans-Farnesyl diphosphate + Diphosphate (R08528, EC 2.5.1.68). Catalysed by short-chain Z-isoprenyl diphosphate synthase: SPRI_2843.
* Dimethylallyl diphosphate <=> tRNA containing 6-isopentenyladenosine. Dimethylallyl diphosphate + tRNA adenine <=> Diphosphate + tRNA containing 6-isopentenyladenosine (R01122, EC 2.5.1.75). Catalysed by tRNA dimethylallyltransferase: SPRI_2115.
* Dimethylallyl diphosphate <=> 1-Hydroxy-2-methyl-2-butenyl 4-diphosphate. Dimethylallyl diphosphate + 2 Oxidized ferredoxin + H2O <=> 1-Hydroxy-2-methyl-2-butenyl 4-diphosphate + 2 Reduced ferredoxin + 2 H+ (R08210, EC 1.17.7.4). Catalysed by 4-hydroxy-3-methylbut-2-en-1-yl diphosphate reductase: SPRI_2812.
* Chorismate <=> 3-[(1-Carboxyvinyl)oxy]benzoate. Chorismate <=> 3-[(1-Carboxyvinyl)oxy]benzoate + H2O (R10666, EC 4.2.1.151). Catalysed by chorismate dehydratase: SPRI_3291.
* 3-[(1-Carboxyvinyl)oxy]benzoate <=> 6-Amino-6-deoxyfutalosine. S-Adenosyl-L-methionine + 3-[(1-Carboxyvinyl)oxy]benzoate + H2O <=> 6-Amino-6-deoxyfutalosine + L-Methionine + HCO3- (R10667, EC 2.5.1.120). Catalysed by aminodeoxyfutalosine synthase: SPRI_3302.
* Dehypoxanthine futalosine <=> Cyclic dehypoxanthine futalosine. Dehypoxanthine futalosine + S-Adenosyl-L-methionine <=> Cyclic dehypoxanthine futalosine + 5'-Deoxyadenosine + L-Methionine (R08588, EC 1.21.98.1). Catalysed by cyclic dehypoxanthinyl futalosine synthase: SPRI_3289.
* Cyclic dehypoxanthine futalosine <=> 1,4-Dihydroxy-6-naphthoate. Cyclic dehypoxanthine futalosine <=> 1,4-Dihydroxy-6-naphthoate + Glycerone (R08589, EC 4.1.99.29). Catalysed by 5,8-dihydroxy-2-naphthoate synthase: SPRI_4148.
* Menaquinone <=> Menaquinol. Menaquinone + H+ + NADH <=> Menaquinol + NAD+ (R02964, EC 1.6.5.2). Catalysed by NAD(P)H dehydrogenase (quinone): SPRI_5076; NAD(P)H dehydrogenase (quinone): SPRI_1448, SPRI_3247, SPRI_4482.
* 6-Amino-6-deoxyfutalosine <=> Futalosine. 6-Amino-6-deoxyfutalosine + H2O <=> Futalosine + Ammonia (R10695, EC 3.5.4.40). Catalysed by aminodeoxyfutalosine deaminase: SPRI_2221.
* Futalosine <=> Dehypoxanthine futalosine. Futalosine + H2O <=> Dehypoxanthine futalosine + Hypoxanthine (R08587, EC 3.2.2.26). Catalysed by futalosine hydrolase: SPRI_4149.
* 2,3-Dihydroxybenzoate <=> Enterochelin. 6 ATP + 3 2,3-Dihydroxybenzoate + 3 L-Serine <=> Enterochelin + 6 AMP + 6 Diphosphate (R07644, EC 6.3.2.14). Catalysed by 2,3-dihydroxybenzoate---[aryl-carrier protein] ligase: SPRI_7044.
* Phylloquinol <=> Phylloquinone. Phylloquinone + NADH + H+ <=> Phylloquinol + NAD+ (R03816, EC 1.6.5.2). Catalysed by NAD(P)H dehydrogenase (quinone): SPRI_5076; NAD(P)H dehydrogenase (quinone): SPRI_1448, SPRI_3247, SPRI_4482.
* L-Valine <=> 3-Methyl-2-oxobutanoic acid. L-Valine + Pyruvate <=> 3-Methyl-2-oxobutanoic acid + L-Alanine (R01215, EC 2.6.1.66). Catalysed by alanine-synthesizing transaminase: SPRI_2901.
* L-Valine <=> 3-Methyl-2-oxobutanoic acid. L-Valine + H2O + NAD+ <=> 3-Methyl-2-oxobutanoic acid + Ammonia + NADH + H+ (R01434, EC 1.4.1.23). Catalysed by valine dehydrogenase (NAD+): SPRI_3940.
* 2-Oxoglutarate <=> Succinyl-CoA. 2 Reduced ferredoxin + Succinyl-CoA + CO2 + 2 H+ <=> 2 Oxidized ferredoxin + 2-Oxoglutarate + CoA (R01197, EC 1.2.7.11, 1.2.7.3). Catalysed by 2-oxoglutarate/2-oxoacid ferredoxin oxidoreductase subunit alpha: SPRI_3244; 2-oxoglutarate/2-oxoacid ferredoxin oxidoreductase subunit beta: SPRI_3245.
* 2-Oxoglutarate <=> Succinyl-CoA. 2-Oxoglutarate + CoA + NAD+ <=> Succinyl-CoA + CO2 + NADH + H+ (R08549, EC 1.2.1.105). Catalysed by dihydrolipoyl dehydrogenase: SPRI_0819, SPRI_1688, SPRI_5319; multifunctional 2-oxoglutarate metabolism enzyme: SPRI_2599.
* L-Glutamate <=> 2-Oxoglutarate. 2 L-Glutamate + NADP+ <=> L-Glutamine + 2-Oxoglutarate + NADPH + H+ (R00114, EC 1.4.1.13). Catalysed by glutamate synthase (NADPH) large chain: SPRI_5483; glutamate synthase (NADPH) small chain: SPRI_5484, SPRI_5656.
* L-Glutamate <=> L-Glutamyl 5-phosphate. ATP + L-Glutamate <=> ADP + L-Glutamyl 5-phosphate (R00239, EC 2.7.2.11). Catalysed by glutamate 5-kinase: SPRI_4936.
* L-Glutamate <=> N-Acetyl-L-glutamate. Acetyl-CoA + L-Glutamate <=> CoA + N-Acetyl-L-glutamate (R00259, EC 2.3.1.1). Catalysed by amino-acid N-acetyltransferase: SPRI_3396; glutamate N-acetyltransferase / amino-acid N-acetyltransferase: SPRI_5983; N-acetylglutamate synthase: SPRI_2743.
* N-Acetyl-L-glutamate <=> N-Acetyl-L-glutamate 5-phosphate. ATP + N-Acetyl-L-glutamate <=> ADP + N-Acetyl-L-glutamate 5-phosphate (R02649, EC 2.7.2.8). Catalysed by acetylglutamate kinase: SPRI_3642, SPRI_5984.
* L-Glutamate + L-Aspartate 4-semialdehyde <=> 2-Oxoglutarate + L-2,4-Diaminobutanoate (R06977, EC 2.6.1.76). Catalysed by diaminobutyrate-2-oxoglutarate transaminase: SPRI_2107, SPRI_5649.
* Links L-2,4-Diaminobutanoate and 1,3-Diaminopropane. L-2,4-Diaminobutanoate <=> 1,3-Diaminopropane + CO2 (R07650, EC 4.1.1.86). Catalysed by L-2,4-diaminobutyrate decarboxylase: SPRI_5511.
* Uroporphyrinogen I <=> Coproporphyrinogen I. Uroporphyrinogen I <=> Coproporphyrinogen I + 4 CO2 (R04972, EC 4.1.1.37). Catalysed by uroporphyrinogen decarboxylase: SPRI_1786.
* Coproporphyrinogen III <=> Coproporphyrin III. Coproporphyrinogen III + 3 Oxygen <=> Coproporphyrin III + 3 Hydrogen peroxide (R04178, EC 1.3.3.15). Catalysed by protoporphyrinogen/coproporphyrinogen III oxidase: SPRI_1782.
* Protoporphyrin <=> Magnesium protoporphyrin. ATP + Protoporphyrin + Magnesium cation + H2O <=> ADP + Orthophosphate + Magnesium protoporphyrin + 2 H+ (R03877, EC 6.6.1.1). Catalysed by magnesium chelatase subunit D: SPRI_5671.
* Heme <=> Heme O. Heme + H2O + trans,trans-Farnesyl diphosphate <=> Heme O + Diphosphate (R07411, EC 2.5.1.141). Catalysed by heme o synthase: SPRI_5601.
* Heme O <=> Heme A. Heme O + H2O + 2 Acceptor <=> Heme A + 2 Reduced acceptor (R07412, EC 1.17.99.9). Catalysed by heme a synthase: SPRI_5604.
* Heme <=> Biliverdin. Heme + 6 Reduced ferredoxin + 3 Oxygen + 6 H+ <=> Biliverdin + Fe2+ + CO + 6 Oxidized ferredoxin + 3 H2O (R11579, EC 1.14.15.20). Catalysed by heme oxygenase (biliverdin-producing, ferredoxin): SPRI_5243.
* 3-Phospho-D-glycerate <=> 3-Phospho-D-glyceroyl phosphate. ATP + 3-Phospho-D-glycerate <=> ADP + 3-Phospho-D-glyceroyl phosphate (R01512, EC 2.7.2.3). Catalysed by phosphoglycerate kinase: SPRI_5583.
* 3-Phospho-D-glycerate <=> 3-Phosphonooxypyruvate. 3-Phospho-D-glycerate + NAD+ <=> 3-Phosphonooxypyruvate + NADH + H+ (R01513, EC 1.1.1.95). Catalysed by D-3-phosphoglycerate dehydrogenase / 2-oxoglutarate reductase: SPRI_2355.
* L-Serine <=> Pyruvate. L-Serine <=> Pyruvate + Ammonia (R00220, EC 4.3.1.17, 4.3.1.19). Catalysed by L-serine dehydratase: SPRI_2405; threonine dehydratase: SPRI_2926.
* L-Serine <=> O-Phospho-L-serine. O-Phospho-L-serine + H2O <=> L-Serine + Orthophosphate (R00582, EC 3.1.3.3). Catalysed by phosphoserine phosphatase: SPRI_3829, SPRI_5717.
* O-Phospho-L-serine <=> 3-Phosphonooxypyruvate. O-Phospho-L-serine + 2-Oxoglutarate <=> 3-Phosphonooxypyruvate + L-Glutamate (R04173, EC 2.6.1.52). Catalysed by phosphoserine aminotransferase: SPRI_4200.
* L-Serine <=> L-Cysteine. L-Serine + Hydrogen sulfide <=> L-Cysteine + H2O (R00891, EC 4.2.1.22). Catalysed by cystathionine beta-synthase: SPRI_4467.
* L-Serine <=> L-Cystathionine. L-Serine + L-Homocysteine <=> L-Cystathionine + H2O (R01290, EC 4.2.1.22). Catalysed by cystathionine beta-synthase: SPRI_4467.
* L-Cystathionine <=> L-Cysteine. L-Cystathionine + H2O <=> L-Cysteine + Ammonia + 2-Oxobutanoate (R01001, EC 4.4.1.1). Catalysed by cystathionine gamma-lyase: SPRI_3832.
* L-Cystathionine <=> L-Homocysteine. L-Cystathionine + H2O <=> L-Homocysteine + Ammonia + Pyruvate (R01286, EC 4.4.1.13). Catalysed by cysteine-S-conjugate beta-lyase: SPRI_3595.
* L-Homocysteine <=> L-Methionine. 5-Methyltetrahydrofolate + L-Homocysteine <=> Tetrahydrofolate + L-Methionine (R00946, EC 2.1.1.13). Catalysed by 5-methyltetrahydrofolate--homocysteine methyltransferase: SPRI_0180, SPRI_5899, SPRI_7173.
* 2-(2'-Methylthio)ethylmalic acid <=> 3-(2'-Methylthio)ethylmalic acid (R08620, EC 4.2.1.170). Catalysed by 3-isopropylmalate/(R)-2-methylmalate dehydratase large subunit: SPRI_2306.
* 2-Oxo-5-methylthiopentanoic acid <=> Homomethionine. 2-Oxo-5-methylthiopentanoic acid + L-Amino acid <=> Homomethionine + 2-Oxo acid (R08622, EC 2.6.1.-). Catalysed by branched-chain amino acid aminotransferase: SPRI_2341, SPRI_6019.
* L-Homocysteine <=> L-Methionine. S-Methyl-L-methionine + L-Homocysteine <=> 2 L-Methionine (R11063, EC 2.1.1.10). Catalysed by homocysteine S-methyltransferase: SPRI_1856.
